iCN718 strain model 470.2671: Peptidoglycan biosynthesis
Organism: Acinetobacter baumannii strain 470.2671
11 reactions and 9 genes.

1. UDP-N-acetylmuramoyl-L-alanine synthetase (UAMAS), EC 6.3.2.8
   L-Alanine + ATP C10H12N5O13P3 + UDP-N-acetylmuramate → ADP C10H12N5O10P2 + H+ + Phosphate + UDP-N-acetylmuramoyl-L-alanine  (cytosol)
   Genes: ABAYE0149

2. UDP-N-acetylmuramoyl-L-alanyl-D-glutamate synthetase (UAMAGS), EC 6.3.2.9
   ATP C10H12N5O13P3 + D-Glutamate + UDP-N-acetylmuramoyl-L-alanine → ADP C10H12N5O10P2 + H+ + Phosphate + UDP-N-acetylmuramoyl-L-alanyl-D-glutamate  (cytosol)
   Genes: ABAYE3524

3. UDP-N-acetylmuramoyl-L-alanyl-D-glutamyl-meso-2,6-diaminopimelate synthetase (UAAGDS), EC 6.3.2.13
   Meso-2,6-Diaminoheptanedioate + ATP C10H12N5O13P3 + UDP-N-acetylmuramoyl-L-alanyl-D-glutamate → ADP C10H12N5O10P2 + H+ + Phosphate + UDP-N-acetylmuramoyl-L-alanyl-D-gamma-glutamyl-meso-2,6-diaminopimelate  (cytosol)
   Genes: ABAYE0283

4. UDP-N-acetylmuramoyl-L-alanyl-D-glutamyl-meso-2,6-diaminopimeloyl-D-alanyl-D-alanine synthetase (UGMDDS), EC 6.3.2.10
   D-Alanyl-D-alanine + ATP C10H12N5O13P3 + UDP-N-acetylmuramoyl-L-alanyl-D-gamma-glutamyl-meso-2,6-diaminopimelate → ADP C10H12N5O10P2 + H+ + Phosphate + UDP-N-acetylmuramoyl-L-alanyl-D-glutamyl-meso-2,6-diaminopimeloyl-D-alanyl-D-alanine  (cytosol)
   Genes: ABAYE0284

5. Phospho-N-acetylmuramoyl-pentapeptide-transferase (meso-2,6-diaminopimelate) (PAPPT3), EC 2.7.8.13
   Undecaprenyl phosphate + UDP-N-acetylmuramoyl-L-alanyl-D-glutamyl-meso-2,6-diaminopimeloyl-D-alanyl-D-alanine → Undecaprenyl-diphospho-N-acetylmuramoyl-L-alanyl-D-glutamyl-meso-2,6-diaminopimeloyl-D-alanyl-D-alanine + UMP C9H11N2O9P  (cytosol)
   Genes: ABAYE0285

6. UDP-N-acetylglucosamine-N-acetylmuramyl-(pentapeptide)pyrophosphoryl-undecaprenol N-acetylglucosamine transferase (UAGPT3), EC 2.4.1.227
   UDP-N-acetyl-D-glucosamine + Undecaprenyl-diphospho-N-acetylmuramoyl-L-alanyl-D-glutamyl-meso-2,6-diaminopimeloyl-D-alanyl-D-alanine → H+ + Undecaprenyl-diphospho-N-acetylmuramoyl-(N-acetylglucosamine)-L-ala-D-glu-meso-2,6-diaminopimeloyl-D-ala-D-ala + UDP C9H11N2O12P2  (cytosol)
   Genes: ABAYE0148

7. GLNSP3, EC 6.3.1.2
   ATP C10H12N5O13P3 + Ammonium + Undecaprenyl-diphospho-N-acetylmuramoyl-(N-acetylglucosamine)-L-ala-D-glu-meso-2,6-diaminopimeloyl-D-ala-D-ala → ADP C10H12N5O10P2 + H+ + Phosphate + Undecaprenyl-diphospho-N-acetylmuramoyl-(N-acetylglucosamine)-L-alanyl-D-glutaminyl-meso-2,6-diaminopimeloyl-D-alanyl-D-alanine  (cytosol)
   Genes: ABAYE1126 or ABAYE1425

8. PPEPTIDO
   Undecaprenyl-diphospho-N-acetylmuramoyl-(N-acetylglucosamine)-L-alanyl-D-glutaminyl-meso-2,6-diaminopimeloyl-D-alanyl-D-alanine → Ppeptido + Undecaprenyl diphosphate  (cytosol)

9. PEPTIDO
   D-Alanine [cytosol] + Ppeptido [cytosol] → 0.8 D-Alanine [extracellular space] + 0.9208 Peptido [cytosol]

10. Undecaprenyl-diphosphatase (UDCPDP)
   H2O + Undecaprenyl diphosphate → H+ + Phosphate + Undecaprenyl phosphate  (cytosol)
   Genes: ABAYE0716

11. LADMA6
   5 Glycine + Undecaprenyl-diphospho-N-acetylmuramoyl-L-alanyl-D-glutamyl-meso-2,6-diaminopimeloyl-D-alanyl-D-alanine → Undecaprenyl-diphospho-N-acetylmuramoyl-(N-acetylglucosamine)-L-alanyl-D-glutaminyl-meso-2,6-diaminopimeloyl-D-alanyl-D-alanine  (cytosol)